Cardiolipin Biosynthesis CL(8:0/12:0/20:0/i-24:0) (SMP0227199)

Organism: Homo sapiens
Category: Metabolite Pathway / Metabolic

Summary
Cardiolipin (CL) is an important component of the inner mitochondrial membrane where it constitutes about 20% of the total lipid composition. It is essential for the optimal function of numerous enzymes that are involved in mitochondrial energy metabolism (Wikipedia). Cardiolipin biosynthesis occurs mainly in the mitochondria, but there also exists an alternative synthesis route for CDP-diacylglycerol that takes place in the endoplasmic reticulum. This second route may supplement this pathway. All membrane-localized enzymes are coloured dark green in the image. First, dihydroxyacetone phosphate (or glycerone phosphate) from glycolysis is used by the cytosolic enzyme glycerol-3-phosphate dehydrogenase [NAD(+)] to synthesize sn-glycerol 3-phosphate. Second, the mitochondrial outer membrane enzyme glycerol-3-phosphate acyltransferase esterifies an acyl-group to the sn-1 position of sn-glycerol 3-phosphate to form 1-acyl-sn-glycerol 3-phosphate (lysophosphatidic acid or LPA). Third, the enzyme 1-acyl-sn-glycerol-3-phosphate acyltransferase converts LPA into phosphatidic acid (PA or 1,2-diacyl-sn-glycerol 3-phosphate) by esterifying an acyl-group to the sn-2 position of the glycerol backbone. PA is then transferred to the inner mitochondrial membrane to continue cardiolipin synthesis. Fourth, magnesium-dependent phosphatidate cytidylyltransferase catalyzes the conversion of PA into CDP-diacylglycerol. Fifth, CDP-diacylglycerol--glycerol-3-phosphate 3-phosphatidyltransferase synthesizes phosphatidylglycerophosphate (PGP). Sixth, phosphatidylglycerophosphatase and protein-tyrosine phosphatase dephosphorylates PGP to form phosphatidylglycerol (PG). Last, cardiolipin synthase catalyzes the synthesis of cardiolipin by transferring a phosphatidyl group from a second CDP-diacylglycerol to PG. It requires a divalent metal cation cofactor.

References
PMID 16678169, PMID 21173190, PMID 22409430, PMID 18238778, PMID 16460752, PMID 24549054, PMID 7772607, PMID 14702039, PMID 17974005